One subsystem of Lactobacillus reuteri strain An166 (Tjmoutinho/Lactobacillus), a genome-scale metabolic model of Limosilactobacillus reuteri: 6 reactions and 5 genes.
The model file names no subsystems; reactions are grouped by the subsystem or pathway that their identifiers have in BiGG, VMH, KEGG or MetaCyc, so a group may be only a fragment of its pathway.

1. alpha,alpha-Trehalose:orthophosphate beta-D-glucosyltransferase, EC 2.4.1.64
   Phosphate + TRHL <=> D-Glucose + beta-D-Glucose 1-phosphate  (cytosol)
   Genes: 1598_._313_._peg_._997

2. Maltose:phosphate 1-beta-D-glucosyltransferase, EC 2.4.1.8
   Phosphate + Maltose <=> D-Glucose + beta-D-Glucose 1-phosphate  (cytosol)
   Genes: 1598_._313_._peg_._997

3. Maltodextrin glucosidase (maltotriose), EC 2.4.1.8, 3.2.1.20
   H2O + Amylotriose <=> D-Glucose + Maltose  (cytosol)
   Genes: 1598_._313_._peg_._972

4. maltose glucohydrolase, EC 3.2.1.20
   H2O + Maltose => 2 D-Glucose  (cytosol)
   Genes: 1598_._313_._peg_._972 or 1598_._313_._peg_._390

5. beta-D-Glucose 1-phosphate 1,6-phosphomutase, EC 5.4.2.6
   beta-D-Glucose 1-phosphate <=> beta-D-Glucose 6-phosphate  (cytosol)
   Genes: 1598_._313_._peg_._996 or 1598_._313_._peg_._996

6. sucrose:phosphate alpha-D-glucosyltransferase, EC 2.4.1.7
   Phosphate + Sucrose <=> D-Fructose + Glucose-1-phosphate  (cytosol)
   Genes: 1598_._313_._peg_._713

Subsystem: Starch and sucrose metabolism